Aminosugar Metabolism in Plasmodium falciparum 3D7
Subsystem of pfal_GV (Chenmengpin/computational-biology), a genome-scale metabolic model of Plasmodium falciparum 3D7. It holds 7 reactions and 4 genes.

1. hexokinase (D-glucose:ATP), EC 2.7.1.1, 2.7.1.2
   ATP + D-Glucose -> ADP + D-Glucose6-phosphate + H+  (cytosol)
   Genes: HK [PF3D7_0624000]

2. hexokinase (D-glucosamine:ATP), EC 2.7.1.1, 2.7.1.8
   ATP + D-Glucosamine -> ADP + D-Glucosamine6-phosphate + H+  (cytosol)
   Genes: HK [PF3D7_0624000]

3. N-acetylglucosamine-6-phosphate synthase, EC 2.3.1.4
   Acetyl-CoA + D-Glucosamine6-phosphate <-> N-Acetyl-D-glucosamine6-phosphate + CoenzymeA + H+  (cytosol)

4. hexokinase (D-mannose:ATP), EC 2.7.1.1, 2.7.1.7
   ATP + D-Mannose -> ADP + H+ + D-Mannose6-phosphate  (cytosol)
   Genes: HK [PF3D7_0624000]

5. hexokinase (D-fructose:ATP), EC 2.7.1.1, 2.7.1.4
   ATP + D-Fructose -> ADP + D-Fructose6-phosphate + H+  (cytosol)
   Genes: HK [PF3D7_0624000]

6. glutamine-fructose-6-phosphate transaminase, EC 2.6.1.16
   D-Fructose6-phosphate + L-Glutamine -> D-Glucosamine6-phosphate + L-Glutamate  (cytosol)
   Genes: GFPT [PF3D7_1025100]

7. UDP-N-acetylglucosamine diphosphorylase, EC 2.7.7.23
   N-Acetyl-D-glucosamine1-phosphate + H+ + UTP -> Diphosphate + UDP-N-acetyl-D-glucosamine  (cytosol)
   Genes: PF3D7_1343600 or PF3D7_0517500